Cetobacterium_A_sp_NWS_MAG_00009_testmultiplegenomes (TheMEMOLab/SalmonMicrobialGenomeAtlas_SMGA): Citric acid cycle
Organism: an organism or community that the file does not name
4 reactions and 4 genes.

- Citrate -> Acetate + Oxaloacetate in the cytosol. Citrate Lyase (EC 4.1.3.6), encoded by Cetobacterium_A_sp._NWS_MAG_00009__testmultiplegenomes.RAST.CDS.644 or (Cetobacterium_A_sp._NWS_MAG_00009__testmultiplegenomes.RAST.CDS.523 or Cetobacterium_A_sp._NWS_MAG_00009__testmultiplegenomes.RAST.CDS.645).
- 2-Demethylmenaquinol 8 + Fumarate -> 2-Demethylmenaquinone 8 + Succinate in the cytosol. fumarate reductase (EC 1.3.99.1), no gene assigned.
- Fumarate + Ubiquinol-8 -> Ubiquinone-8 + Succinate in the cytosol. fumarate reductase, no gene assigned.
- Fumarate + Water <-> L-malate in the cytosol. Fumarase (EC 4.2.1.2), encoded by Cetobacterium_A_sp._NWS_MAG_00009__testmultiplegenomes.RAST.CDS.212.